Pyrimidine metabolism - Rickettsia slovaca 13-B
KEGG pathway rsv00240
Organism: Rickettsia slovaca 13-B (Prokaryotes > Bacteria > Alphaproteobacteria > Rickettsia)
The steps and any description are KEGG's general ones. This genome's genes are matched to them by orthology.
Class: Metabolism > Nucleotide metabolism

[Pyrimidine ribonucleotide biosynthesis, UMP => UDP/UTP,CDP/CTP (module M00052, complete in this genome)]
1) UMP <=> UDP. ATP + UMP <=> ADP + UDP (R00158, EC 2.7.4.22). Catalysed by uridylate kinase: pyrH (Rsl_234).
2) UDP <=> UTP. ATP + UDP <=> ADP + UTP (R00156, EC 2.7.4.6). Catalysed by nucleoside-diphosphate kinase: ndk (Rsl_106).
3) UTP => CTP. ATP + UTP + Ammonia <=> ADP + Orthophosphate + CTP (R00571, EC 6.3.4.2). Catalysed by CTP synthase: pyrG (Rsl_613). Alternatively: ATP + UTP + L-Glutamine + H2O <=> ADP + Orthophosphate + CTP + L-Glutamate (R00573, EC 6.3.4.2). Catalysed by CTP synthase: pyrG.
4) CTP <=> CDP. ATP + CDP <=> ADP + CTP (R00570, EC 2.7.4.6). Catalysed by nucleoside-diphosphate kinase: ndk.

[Pyrimidine deoxyribonucleotide biosynthesis, UDP => dTTP (module M00938, partly present)]
1) UDP => dUDP. dUDP + Thioredoxin disulfide + H2O <=> Thioredoxin + UDP (R02018, EC 1.17.4.1). Catalysed by ribonucleoside-diphosphate reductase alpha chain: nrdA (Rsl_754).
2) dUDP <=> dUTP. ATP + dUDP <=> ADP + dUTP (R02331, EC 2.7.4.6). Catalysed by nucleoside-diphosphate kinase: ndk.
3) dUTP => dUMP. dUTP + H2O <=> dUMP + Diphosphate (R02100, EC 3.6.1.23). Catalysed by dUTP diphosphatase: dut (Rsl_639).
4) dUMP => dTMP. 5,10-Methylenetetrahydrofolate + dUMP + NADPH + H+ <=> Tetrahydrofolate + dTMP + NADP+ (R06613, EC 2.1.1.148). Catalysed by thymidylate synthase (FAD): thyX (Rsl_479).
5) dTMP => dTDP. ATP + dTMP <=> ADP + dTDP (R02094, EC 2.7.4.9). Catalysed by dTMP kinase: tmk1 (Rsl_1212).
6) dTDP <=> dTTP. ATP + dTDP <=> ADP + dTTP (R02093, EC 2.7.4.6). Catalysed by nucleoside-diphosphate kinase: ndk.

[Deoxyribonucleotide biosynthesis, ADP/GDP/CDP/UDP => dATP/dGTP/dCTP/dUTP (module M00053, partly present)]
1) ADP => dADP. dADP + Thioredoxin disulfide + H2O <=> Thioredoxin + ADP (R02017, EC 1.17.4.1). Catalysed by ribonucleoside-diphosphate reductase alpha chain: nrdA.
2) dADP => dATP. ATP + dADP <=> ADP + dATP (R01137, EC 2.7.4.6). Catalysed by nucleoside-diphosphate kinase: ndk.
3) New starting compound: GDP => dGDP. dGDP + Thioredoxin disulfide + H2O <=> GDP + Thioredoxin (R02019, EC 1.17.4.1). Catalysed by ribonucleoside-diphosphate reductase alpha chain: nrdA.
4) dGDP => dGTP. ATP + dGDP <=> ADP + dGTP (R01857, EC 2.7.4.6). Catalysed by nucleoside-diphosphate kinase: ndk.
5) New starting compound: CDP => dCDP. dCDP + Thioredoxin disulfide + H2O <=> Thioredoxin + CDP (R02024, EC 1.17.4.1). Catalysed by ribonucleoside-diphosphate reductase alpha chain: nrdA.
6) dCDP <=> dCTP. ATP + dCDP <=> ADP + dCTP (R02326, EC 2.7.4.6). Catalysed by nucleoside-diphosphate kinase: ndk.
7) New starting compound: UDP => dUDP. Reaction R02018 (nrdA), as in step 1 of module M00938.
8) dUDP <=> dUTP. Reaction R02331 (ndk), as in step 2 of module M00938.

[Further reactions]
* dUMP => dUDP. ATP + dUMP <=> ADP + dUDP (R02098, EC 2.7.4.9). Catalysed by dTMP kinase: tmk1.
* dTTP => dTMP. dTTP + H2O <=> dTMP + Diphosphate (R11323, EC 3.6.1.-). Catalysed by nucleoside triphosphate pyrophosphatase: maf (Rsl_1443).
* UTP => UMP. UTP + H2O <=> UMP + Diphosphate (R00662, EC 3.6.1.-). Catalysed by nucleoside triphosphate pyrophosphatase: maf.
* CTP => CMP. CTP + H2O <=> CMP + Diphosphate (R00515, EC 3.6.1.-). Catalysed by nucleoside triphosphate pyrophosphatase: maf.
* CMP <=> CDP. ATP + CMP <=> ADP + CDP (R00512, EC 2.7.4.25). Catalysed by CMP/dCMP kinase: cmk (Rsl_826).
* dCMP <=> dCDP. ATP + dCMP <=> ADP + dCDP (R01665, EC 2.7.4.25). Catalysed by CMP/dCMP kinase: cmk.
* 2'-Deoxy-5-hydroxymethylcytidine-5'-diphosphate => 2'-Deoxy-5-hydroxymethylcytidine-5'-triphosphate. 2'-Deoxy-5-hydroxymethylcytidine-5'-diphosphate + ATP <=> 2'-Deoxy-5-hydroxymethylcytidine-5'-triphosphate + ADP (R00139, EC 2.7.4.6). Catalysed by nucleoside-diphosphate kinase: ndk.
* dCTP => dUTP. dCTP + H2O <=> dUTP + Ammonia (R02325, EC 3.5.4.13). Catalysed by dCTP deaminase: dcd (Rsl_125).

[Modules complete in this genome]
* Pyrimidine ribonucleotide biosynthesis, UMP => UDP/UTP,CDP/CTP (M00052)
